One subsystem of AGORA2 Proteus mirabilis WGLW6, a genome-scale metabolic model of Proteus mirabilis WGLW6, version 2.01: 12 reactions and 21 genes.
Reactions are grouped by the subsystem they have in other AGORA2 strains.

1. Alanine Racemase, EC 5.1.1.1
   L-alanine ⇌ D-alanine  (cytoplasm)
   Genes: 1125694.3.1454.peg or 1125694.3.1697.peg or 1125694.3.2820.peg

2. D-alanine--D-alanine ligase (EC 6.3.2.4)
   2 D-alanine + ATP → ADP + D-Alanyl-D-alanine + proton + hydrogenphosphate  (cytoplasm)

3. D-Amino acid dehydrogenase, EC 1.4.99.1
   D-alanine + Flavin adenine dinucleotide oxidized + Water → Flavin adenine dinucleotide reduced + Ammonium + Pyruvate  (cytoplasm)
   Genes: HMPREF1311_RS07270 or WP_004243273.1

4. N-Acetyl-L-Aspartate Amidohydrolase, EC 3.5.1.15
   N-acetyl-L-aspartate(2-) + Water → Acetate + L-aspartate  (cytoplasm)
   Genes: HMPREF1311_RS07230

5. Argininosuccinate Synthase, EC 6.3.4.5
   L-aspartate + ATP + L-citrulline → AMP + N(omega)-(L-Arginino)succinate + proton + Diphosphate  (cytoplasm)
   Genes: 1125694.3.3483_23.peg

6. Argininosuccinate Lyase, EC 4.3.2.1
   N(omega)-(L-Arginino)succinate ⇌ L-arginine + Fumarate  (cytoplasm)
   Genes: 1125694.3.2579_25.peg or 1125694.3.3482_26.peg or 1125694.3.876_25.peg

7. asparagine synthetase, EC 6.3.1.1
   L-aspartate + ATP + Ammonium → AMP + L-asparagine + proton + Diphosphate  (cytoplasm)
   Genes: 1125694.3.3709.peg

8. L Aspartate ammonia ligase ADP forming
   L-aspartate + ATP + Ammonium ⇌ ADP + L-asparagine + proton + hydrogenphosphate  (cytoplasm)
   Genes: HMPREF1311_RS00580

9. L-Asparagine:hydroxylamine gamma-aspartyltransferase
   L-asparagine + proton + Hydroxylamine ⇌ L-Aspartylhydroxamate + Ammonium  (cytoplasm)
   Genes: WP_004244410.1

10. L-Asparagine Amidohydrolase / Cyanoamino Acid Metabolism / Nitrogen Metabolism Ec:3.5.1.1 Ec:3.5.1.38
   L-asparagine + Water → L-aspartate + Ammonium  (cytoplasm)
   Genes: 1125694.3.1446_16.peg or 1125694.3.630_15.peg

11. L-aspartase, EC 4.3.1.1
   L-aspartate → Fumarate + Ammonium  (cytoplasm)
   Genes: WP_004245720.1 or HMPREF1311_RS14725

12. Aspartate Transaminase, EC 2.6.1.1
   2-Oxoglutarate + L-aspartate ⇌ L-glutamate + Oxaloacetate  (cytoplasm)
   Genes: 1125694.3.1217.peg or 1125694.3.1376.peg or 1125694.3.3578.peg or 1125694.3.693.peg

Genes: 1125694.3.1454.peg, 1125694.3.1697.peg, 1125694.3.2820.peg, 1125694.3.2579_25.peg, 1125694.3.3482_26.peg, 1125694.3.876_25.peg, 1125694.3.3483_23.peg, 1125694.3.3709.peg, HMPREF1311_RS00580, WP_004245720.1, HMPREF1311_RS14725, 1125694.3.1217.peg, 1125694.3.1376.peg, 1125694.3.3578.peg, 1125694.3.693.peg, HMPREF1311_RS07270, WP_004243273.1, WP_004244410.1, HMPREF1311_RS07230, 1125694.3.1446_16.peg, 1125694.3.630_15.peg

Subsystem: Alanine and aspartate metabolism